Rhamnolipid Biosynthesis RL(6:0(3-OH)/8:0(3-OH)) (PW123690)

Organism: Pseudomonas aeruginosa
Category: Metabolic

Summary:
Rhamnolipids (RL) consist of a fatty acyl moiety composed of a 3-(3-hydroxyalkanoyloxy)alkaloid acid (HAA) and a sugar moiety composed of one or two rhamnose sugars. Rhamnolipids function as surfactants and virulence factors and are involved in biofilm formation and cell motility. The rhamnose sugar component is produced via the dTDP-L-rhamnose biosynthetic pathway which forms dTDP-L-rhamnose from glucose 6-phosphate (G6P) in five steps. First, glucose 6-phosphate is converted into glucose 1-phosphate (G1P) via the enzyme phosphoglucomutase (AlgC). Second, glucose 1-phosphate is converted into dTDP-D-glucose via the enzyme glucose-1-phosphate thymidylyltransferase (RmlA). Third, dTDP-D-glucose is converted into dTDP-4-dehydro-6-deoxy-D-glucose via the enzyme dTDP-glucose 4,6-dehydratase (RmlB). Fourth, dTDP-4-dehydro-6-deoxy-D-glucose is converted into dTDP-4-dehydro-L-rhamnose via the enzyme dTDP-4-dehydrorhamnose 3,5-epimerase (RmlC). Fifth, dTDP-4-dehydro-L-rhamnose is converted into dTDP-L-rhamnose via the enzyme dTDP-4-dehydrorhamnose reductase (RmlD). The HAA component is synthesized from 3-hydroxyacyl-[acyl-carrier protein] diverted from fatty acid biosynthesis via the enzyme 3-(3-hydroxydecanoyloxy)decanoate synthase (RhIA). The final step in rhamnolipid biosynthesis is the formation of the glycosidic link between the rhamnose sugar component and the HAA component. This is accomplished by two rhamnosyltransferases (RhlB and RhlC) which catalyze sequential glycosyl transfer reactions to first form mono-rhamnolipids (via RhIB) and then di-rhamnolipids (via RhIC). RHlA, RHlB, and RHlC are associated with the inner membrane.

Reactions among these elements:
1. 2 (3R)-3-Hydroxyacyl-[acyl-carrier protein]  + Water => HAA(6:0(3-OH)/8:0(3-OH)) + Hydrogen Ion + 2 [Acyl-carrier protein]; catalyst: Rhamnosyltransferase subunit A (rhlA)
2. Glucose 6-phosphate <=> Glucose 1-phosphate; catalyst: Phosphomannomutase/phosphoglucomutase (algC)
3. Thymidine 5'-triphosphate + Glucose 1-phosphate => dTDP-D-glucose + Pyrophosphate; catalyst: Glucose-1-phosphate thymidylyltransferase
4. dTDP-D-glucose => dTDP-4-dehydro-6-deoxy-D-glucose + Water; catalyst: dTDP-glucose 4,6-dehydratase
5. dTDP-4-dehydro-6-deoxy-D-glucose <=> dTDP-4-dehydro-β-L-rhamnose; catalyst: dTDP-4-dehydrorhamnose 3,5-epimerase (rmlC)
6. dTDP-4-dehydro-β-L-rhamnose + NADPH + Hydrogen Ion => NADP + dTDP-β-L-rhamnose; catalyst: dTDP-4-Dehydrorhamnose reductase, dTDP-4-dehydrorhamnose reductase

Proteins:
Phosphomannomutase/phosphoglucomutase (algC, P26276); dTDP-4-dehydrorhamnose 3,5-epimerase (rmlC, Q7AYQ8); dTDP-4-dehydrorhamnose 3,5-epimerase (rmlC, Q9HU21); 3-(3-Hydroxydecanoyloxy)decanoate synthase (rhlA, Q51559); Glucose-1-phosphate thymidylyltransferase; dTDP-glucose 4,6-dehydratase; dTDP-4-dehydrorhamnose reductase; Rhamnosyltransferase chain B; Rhamnosyltransferase 2

Genes in the diagram:
rmlA, rmlB, rmlD, rhlB, rhlC

Metabolites:
(3R)-3-Hydroxyacyl-[acyl-carrier protein] ; [ACP]; [Acyl-carrier protein]; diRL(6:0(3-OH)/8:0(3-OH)); dTDP-4-dehydro-6-deoxy-D-glucose; dTDP-4-dehydro-β-L-rhamnose; dTDP-D-glucose; dTDP-β-L-rhamnose; Fatty acid; Glucose 1-phosphate; Glucose 6-phosphate; HAA(6:0(3-OH)/8:0(3-OH)); Hydrogen Ion; Magnesium; monoRL(6:0(3-OH)/8:0(3-OH)); NAD; NADP; NADPH; Pyrophosphate; Thymidine 5'-triphosphate; Water

References:
PMID 16160828, PMID 10521708, PMID 30919102, PMID 28599506, PMID 18326581